One subsystem of AGORA2 Escherichia coli KTE35, a genome-scale metabolic model of Escherichia coli KTE35, version 2.01: 9 reactions and 17 genes.

reaction | equation | compartment | EC | gene rule | PMID
3, 4-Dihydroxyphenylethyleneglycol:NAD+ Oxidoreductase | 3,4-Dihydroxymandelaldehyde + proton + Nicotinamide adenine dinucleotide - reduced ⇌ 3,4-Dihydroxyphenylethyleneglycol + Nicotinamide adenine dinucleotide | cytosol | 1.1.1.1 | WC3_RS20050 or WC3_RS15310 or WC3_RS01930 or WP_000737348.1 or WC3_RS11185 or WP_001058802.1 or WC3_RS22100 or WP_000741518.1 | -
Arogenate dehydrogenase (NAD+) | L-Arogenate + Nicotinamide adenine dinucleotide ⇌ Carbon dioxide + Nicotinamide adenine dinucleotide - reduced + L-tyrosine | cytosol | 1.3.1.43 | 1169320.3.3382_10_23.peg | -
2-iminoacetate synthase | S-Adenosyl-L-methionine + Nicotinamide adenine dinucleotide phosphate - reduced + L-tyrosine ⇌ 5-Deoxyadenosine + proton + Iminoglycine + L-methionine + Nicotinamide adenine dinucleotide phosphate + p-Cresol | cytosol | - | 1169320.3.4945.peg | -
Tyrosine Transaminase | 2-Oxoglutarate + L-tyrosine ⇌ 3-(4-hydroxyphenyl)pyruvate + L-glutamate | cytosol | 2.6.1.1, 2.6.1.5, 2.6.1.57, 2.6.1.9 | 1169320.3.2325_20.peg or 1169320.3.2805_21.peg or 1169320.3.52_16.peg | -
4-Hydroxyphenylpyruvate:Oxygen Oxidoreductase | 3-(4-hydroxyphenyl)pyruvate + O2 → Carbon dioxide + homogentisate | cytosol | 1.13.11.27 | WC3_RS22365 or WC3_RS22365 | -
3-Maleylpyruvate cis-trans-isomerase | Maleylpyruvate ⇌ 3-Fumarylpyruvate | cytosol | - | WP_000861334.1 | -
prephenate dehydrogenase | Nicotinamide adenine dinucleotide + Prephenate → 3-(4-hydroxyphenyl)pyruvate + Carbon dioxide + Nicotinamide adenine dinucleotide - reduced | cytosol | 1.3.1.12 | 1169320.3.3382_10_23.peg | -
PrephenateNADP+ oxidoreductase(decarboxylating) | Nicotinamide adenine dinucleotide phosphate + Prephenate → 3-(4-hydroxyphenyl)pyruvate + Carbon dioxide + Nicotinamide adenine dinucleotide phosphate - reduced | cytosol | 1.3.1.13 | WC3_RS07100 | -
Tyramine:Oxygen Oxidoreductase (Deaminating) (Flavin-Containing) (Cytosol) | Water + O2 + Tyramine → (4-hydroxyphenyl)acetaldehyde + Hydrogen peroxide + Ammonium | cytosol | 1.4.3.21, 1.4.3.4, 1.4.9.2, 1.4.99.4 | WC3_RS15735 | -

Genes: 1169320.3.4945.peg, WC3_RS20050, WC3_RS15310, WC3_RS01930, WP_000737348.1, WC3_RS11185, WP_001058802.1, WC3_RS22100, WP_000741518.1, WC3_RS22365, 1169320.3.3382_10_23.peg, WP_000861334.1, WC3_RS07100, WC3_RS15735, 1169320.3.2325_20.peg, 1169320.3.2805_21.peg, 1169320.3.52_16.peg

Subsystem: Tyrosine metabolism